Shewanella_halifaxensis_HAW-EB4_SEED_model (yw595/SEED): Pentose phosphate pathway
Organism: Shewanella halifaxensis
5 reactions and 4 genes.

1. Sedoheptulose-7-phosphate:D-glyceraldehyde-3-phosphate, EC 2.2.1.1
   Glyceraldehyde3-phosphate + Sedoheptulose7-phosphate <=> ribose-5-phosphate + D-Xylulose5-phosphate  (cytosol)
   Genes: peg.843

2. D-Fructose 6-phosphate:D-glyceraldehyde-3-phosphate glycolaldehyde, EC 2.2.1.1
   D-fructose-6-phosphate + Glyceraldehyde3-phosphate <=> D-Xylulose5-phosphate + D-Erythrose4-phosphate  (cytosol)
   Genes: peg.843

3. D-Ribulose-5-phosphate 3-epimerase, EC 5.1.3.1
   D-Ribulose5-phosphate <=> D-Xylulose5-phosphate  (cytosol)
   Genes: peg.4040

4. Sedoheptulose-7-phosphate:D-glyceraldehyde-3-phosphate, EC 2.2.1.2
   Glyceraldehyde3-phosphate + Sedoheptulose7-phosphate <=> D-fructose-6-phosphate + D-Erythrose4-phosphate  (cytosol)
   Genes: peg.1115

5. beta-D-Glucose-6-phosphate:NADP+ 1-oxoreductase, EC 1.1.1.49
   NADP + beta-D-Glucose 6-phosphate <=> NADPH + H+ + 6-phospho-D-glucono-1-5-lactone  (cytosol)
   Genes: peg.1938

Genes: peg.843, peg.1115, peg.4040, peg.1938